F3M07 (sirno/niche_expansion_data): Tyrosine, Tryptophan, and Phenylalanine Metabolism
Organism: an organism or community that the file does not name
23 reactions and 23 genes.
The model file names no subsystems; reactions are grouped by the subsystem or pathway that their identifiers have in BiGG, VMH, KEGG or MetaCyc, so a group may be only a fragment of its pathway.

1. 3-deoxy-D-arabino-heptulosonate 7-phosphate synthetase (DDPA), EC 2.5.1.54
   D-Erythrose 4-phosphate + H2O + Phosphoenolpyruvate -> 2-Dehydro-3-deoxy-D-arabino-heptonate 7-phosphate + Phosphate  (cytosol)
   Genes: SEED_fig_6666666_304739_peg_2201 or SEED_fig_6666666_304739_peg_591

2. 3-dehydroquinate synthase (DHQS), EC 4.2.3.4
   2-Dehydro-3-deoxy-D-arabino-heptonate 7-phosphate -> 3-Dehydroquinate + Phosphate  (cytosol)
   Genes: SEED_fig_6666666_304739_peg_966

3. 3-dehydroquinate dehydratase, irreversible (DHQTi), EC 4.2.1.10
   3-Dehydroquinate -> 3-Dehydroshikimate + H2O  (cytosol)
   Genes: SEED_fig_6666666_304739_peg_1828

4. Shikimate dehydrogenase (SHK3Dr), EC 1.1.1.282
   3-Dehydroshikimate + H+ + Nicotinamide adenine dinucleotide phosphate - reduced <-> Nicotinamide adenine dinucleotide phosphate + Shikimate  (cytosol)
   Genes: SEED_fig_6666666_304739_peg_3425

5. Shikimate kinase (SHKK), EC 2.7.1.71
   ATP + Shikimate -> ADP + H+ + Shikimate 5-phosphate  (cytosol)
   Genes: SEED_fig_6666666_304739_peg_967

6. 3-phosphoshikimate 1-carboxyvinyltransferase (PSCVT), EC 2.5.1.19
   Phosphoenolpyruvate + Shikimate 5-phosphate <-> 5-O-(1-Carboxyvinyl)-3-phosphoshikimate + Phosphate  (cytosol)
   Genes: SEED_fig_6666666_304739_peg_2196

7. Chorismate synthase (CHORS), EC 4.2.3.5
   5-O-(1-Carboxyvinyl)-3-phosphoshikimate -> Chorismate + Phosphate  (cytosol)
   Genes: SEED_fig_6666666_304739_peg_2816

8. Anthranilate synthase (ANS), EC 4.1.3.27
   Chorismate + L-Glutamine -> Anthranilate + L-Glutamate + H+ + Pyruvate  (cytosol)
   Genes: SEED_fig_6666666_304739_peg_2140 or SEED_fig_6666666_304739_peg_2141 or SEED_fig_6666666_304739_peg_9 or (SEED_fig_6666666_304739_peg_2140 and SEED_fig_6666666_304739_peg_2142) or (SEED_fig_6666666_304739_peg_2141 and SEED_fig_6666666_304739_peg_2142)

9. Anthranilate phosphoribosyltransferase (ANPRT), EC 2.4.2.18
   Anthranilate + 5-Phospho-alpha-D-ribose 1-diphosphate -> Diphosphate + N-(5-Phospho-D-ribosyl)anthranilate  (cytosol)
   Genes: SEED_fig_6666666_304739_peg_2140 or SEED_fig_6666666_304739_peg_2141 or SEED_fig_6666666_304739_peg_3196 or SEED_fig_6666666_304739_peg_9

10. Phosphoribosylanthranilate isomerase (irreversible) (PRAIi), EC 5.3.1.24
   N-(5-Phospho-D-ribosyl)anthranilate -> 1-(2-Carboxyphenylamino)-1-deoxy-D-ribulose 5-phosphate  (cytosol)
   Genes: SEED_fig_6666666_304739_peg_2139

11. Indole-3-glycerol-phosphate synthase (IGPS), EC 4.1.1.48
   1-(2-Carboxyphenylamino)-1-deoxy-D-ribulose 5-phosphate + H+ -> C'-(3-Indolyl)-glycerol 3-phosphate + CO2 + H2O  (cytosol)
   Genes: SEED_fig_6666666_304739_peg_2139

12. Tryptophan synthase (indoleglycerol phosphate) (TRPS1), EC 4.2.1.20
   C'-(3-Indolyl)-glycerol 3-phosphate + L-Serine -> Glyceraldehyde 3-phosphate + H2O + L-Tryptophan  (cytosol)
   Genes: SEED_fig_6666666_304739_peg_2137 and SEED_fig_6666666_304739_peg_2138

13. Tryptophan synthase (indoleglycerol phosphate) (TRPS3), EC 4.2.1.20
   C'-(3-Indolyl)-glycerol 3-phosphate -> Glyceraldehyde 3-phosphate + Indole  (cytosol)
   Genes: SEED_fig_6666666_304739_peg_2137 and SEED_fig_6666666_304739_peg_2138

14. Tryptophan synthase (indole) (TRPS2), EC 4.2.1.20
   Indole + L-Serine -> H2O + L-Tryptophan  (cytosol)
   Genes: SEED_fig_6666666_304739_peg_2137 and SEED_fig_6666666_304739_peg_2138

15. Phenylalanine transaminase (PHETA1), EC 2.6.1.9
   2-Oxoglutarate + L-Phenylalanine <-> L-Glutamate + Phenylpyruvate  (cytosol)
   Genes: SEED_fig_6666666_304739_peg_2025 or SEED_fig_6666666_304739_peg_2768 or SEED_fig_6666666_304739_peg_2862 or SEED_fig_6666666_304739_peg_3325

16. Tyrosine transaminase (TYRTA), EC 2.6.1.1, 2.6.1.5, 2.6.1.57
   2-Oxoglutarate + L-Tyrosine <-> 3-(4-Hydroxyphenyl)pyruvate + L-Glutamate  (cytosol)
   Genes: SEED_fig_6666666_304739_peg_2768 or SEED_fig_6666666_304739_peg_2862

17. Indolepyruvate ferredoxin oxidoreductase (hydroxyphenylpyvurate) (IOR3b)
   3-(4-Hydroxyphenyl)pyruvate + Coenzyme A + Ferredoxin (oxidized form 4:2) <-> CO2 + H+ + 4 Hydroxyphenylacetyl CoA C29H42N7O18P3S + Ferredoxin (reduced form 4:2)  (cytosol)
   Genes: SEED_fig_6666666_304739_peg_2409

18. Indolepyruvate ferredoxin oxidoreductase (phenylpyvurate) (IOR2b)
   Coenzyme A + Phenylpyruvate + Ferredoxin (oxidized form 4:2) <-> CO2 + H+ + Phenylacetyl-CoA + Ferredoxin (reduced form 4:2)  (cytosol)
   Genes: SEED_fig_6666666_304739_peg_2409

19. Indolepyruvate ferredoxin oxidoreductase (IORb)
   Coenzyme A + Indolepyruvate + Ferredoxin (oxidized form 4:2) <-> CO2 + H+ + Ferredoxin (reduced form 4:2) + S-2-(indol-3-yl)acetyl-CoA  (cytosol)
   Genes: SEED_fig_6666666_304739_peg_2409

20. Chorismate mutase (CHORM), EC 5.4.99.5
   Chorismate -> Prephenate  (cytosol)
   Genes: SEED_fig_6666666_304739_peg_2841 or SEED_fig_6666666_304739_peg_592

21. Prephenate dehydrogenase (PPND), EC 1.3.1.12
   Nicotinamide adenine dinucleotide + Prephenate -> 3-(4-Hydroxyphenyl)pyruvate + CO2 + Nicotinamide adenine dinucleotide - reduced  (cytosol)
   Genes: SEED_fig_6666666_304739_peg_592

22. Prephenate dehydratase (PPNDH), EC 4.2.1.91
   H+ + Prephenate -> CO2 + H2O + Phenylpyruvate  (cytosol)
   Genes: SEED_fig_6666666_304739_peg_2841

23. Indole 3 pyruvate decarboxylase (INDPYRD), EC 4.1.1.74
   H+ + Indolepyruvate <-> CO2 + Indole 3 acetaldehyde  (cytosol)